SRR9275259.asm1 (Gibbons-Lab/2021_microbiome_course_data): Transport of unknown mechanism
Organism: an organism or community that the file does not name
6 reactions.
The model file names no subsystems; reactions are grouped by the subsystem or pathway that their identifiers have in BiGG, VMH, KEGG or MetaCyc, so a group may be only a fragment of its pathway.

reaction | equation | compartment | EC | gene rule | PMID
ADtr: Acetamide transport, extracellular | Acetamide [extracellular space] → Acetamide [cytosol] | several | - | - | -
BTNTe: Release of biotin across the basolatral membrane | Biotin [cytosol] ⇌ Biotin [extracellular space] | several | - | - | -
DHPt | 4,5-dihydroxy-2,3-pentanedione [cytosol] → 4,5-dihydroxy-2,3-pentanedione [extracellular space] | several | - | - | -
IBTOLt | Isobutanol [cytosol] → Isobutanol [extracellular space] | several | - | - | -
PNTOte: Transport of (R)-Pantothenate | (R)-Pantothenate [extracellular space] ⇌ (R)-Pantothenate [cytosol] | several | - | - | -
THMtrbc: Thiamine transprot (passive - red blood cell) | Thiamin [extracellular space] ⇌ Thiamin [cytosol] | several | - | - | -